One subsystem of protein (wtscott31/megasphaera-mjr8396c-gem), a genome-scale metabolic model of an organism or community that the file does not name: 4 reactions and 3 genes.

1. ATP:GTP 3'-diphosphotransferase, EC 2.7.6.5
   ATP + GTP -> 2 H+ + AMP + Guanosine 5'-triphosphate,3'-diphosphate  (cytosol)
   Genes: WP_003810545.1

2. Guanosine 3'-diphosphate 5'-triphosphate 5'-phosphohydrolase, EC 3.6.1.11
   H2O + Guanosine 5'-triphosphate,3'-diphosphate -> Phosphate + H+ + Guanosine 3',5'-bis(diphosphate)  (cytosol)
   Genes: WP_038444368.1 or WP_038445212.1

3. guanosine-3',5'-bis(diphosphate) 3'-diphosphohydrolase, EC 3.1.7.2
   H2O + Guanosine 3',5'-bis(diphosphate) -> PPi + GDP  (cytosol)
   Genes: WP_003810545.1

4. GDP diphosphokinase, EC 2.7.6.5
   ATP + GDP -> 2 H+ + AMP + Guanosine 3',5'-bis(diphosphate)  (cytosol)
   Genes: WP_003810545.1

Genes: WP_003810545.1, WP_038444368.1, WP_038445212.1

Subsystem: ppGpp biosynthesis